Organism: Homo sapiens
Category: Metabolic

Description
A triglyceride (TG, triacylglycerol, TAG, or triacylglyceride) is an ester derived from glycerol and three fatty acids. Triglycerides are the main constituents of body fat in humans and other animals, as well as vegetable fat. They are also present in the blood to enable the bidirectional transference of adipose fat and blood glucose from the liver, and are a major component of human skin oils. (Wikipedia) De novo biosynthesis of triglycerides is also known as the phosphatidic acid pathway, and it is mainly associated with the liver and adipose tissue. All membrane-localized enzymes are coloured dark green in the image. First, dihydroxyacetone phosphate (or glycerone phosphate) from glycolysis is used by the cytosolic enzyme glycerol-3-phosphate dehydrogenase [NAD(+)] to synthesize sn-glycerol 3-phosphate. Second, the mitochondrial outer membrane enzyme glycerol-3-phosphate acyltransferase esterifies an acyl-group to the sn-1 position of sn-glycerol 3-phosphate to form 1-acyl-sn-glycerol 3-phosphate (lysophosphatidic acid or LPA). The next three steps are localized to the endoplasmic reticulum membrane. The enzyme 1-acyl-sn-glycerol-3-phosphate acyltransferase converts LPA into phosphatidic acid (1,2-diacyl-sn-glycerol 3-phosphate) by esterifying an acyl-group to the sn-2 position of the glycerol backbone. Next, magnesium-dependent phosphatidate phosphatase catalyzes the conversion of phosphatidic acid into diacylglycerol. Last, the enzyme diacylglycerol O-acyltransferase synthesizes triacylglycerol from diacylglycerol and a fatty acyl-CoA.

Proteins
Glycerol-3-phosphate acyltransferase 1, mitochondrial (GPAM, Q9HCL2); Glycerol-3-phosphate dehydrogenase [NAD(+)], cytoplasmic (GPD1, P21695); 1-acyl-sn-glycerol-3-phosphate acyltransferase alpha (AGPAT1, Q99943); Diacylglycerol O-acyltransferase 1 (DGAT1, O75907); Phosphatidate phosphatase LPIN1 (LPIN1, Q14693)

Metabolites
Anteisotridecanoyl-CoA; Coenzyme A; DG(8:0/i-18:0/0:0); Dihydroxyacetone phosphate; Glycerol 3-phosphate; Hydrogen Ion; Isooctadecanoyl-CoA; LPA(8:0/0:0); NAD; NADH; Octanoyl-CoA; PA(8:0/i-18:0); Phosphate; TG(8:0/i-18:0/a-13:0); Water

Reactions
1. NADH + Dihydroxyacetone phosphate + Hydrogen Ion => NAD + Glycerol 3-phosphate; catalysed by Glycerol-3-phosphate dehydrogenase [NAD(+)], cytoplasmic (GPD1)
2. Octanoyl-CoA + Glycerol 3-phosphate => Coenzyme A + LPA(8:0/0:0); catalysed by Glycerol-3-phosphate acyltransferase 1, mitochondrial (GPAM)
3. LPA(8:0/0:0) + Isooctadecanoyl-CoA => Coenzyme A + PA(8:0/i-18:0); catalysed by 1-acyl-sn-glycerol-3-phosphate acyltransferase alpha (AGPAT1)
4. Water + PA(8:0/i-18:0) => DG(8:0/i-18:0/0:0) + Phosphate; catalysed by Phosphatidate phosphatase LPIN1 (LPIN1)
5. Anteisotridecanoyl-CoA + DG(8:0/i-18:0/0:0) => Coenzyme A + TG(8:0/i-18:0/a-13:0); catalysed by Diacylglycerol O-acyltransferase 1 (DGAT1)

Linked pathways
Glycolysis via Dihydroxyacetone phosphate

References
PMID 18238778, PMID 21873652, PMID 16214399, PMID 8944226, PMID 24549054, PMID 7772607, PMID 14702039, PMID 17974005

Pathway: De Novo Triacylglycerol Biosynthesis TG(8:0/i-18:0/a-13:0) (SMP0037703, PW038606)